One subsystem of AGORA2 Acinetobacter haemolyticus TG19599, a genome-scale metabolic model of Acinetobacter haemolyticus TG19599, version 2.01: 4 reactions and 3 genes.

- Dimethylallyl diphosphate + Isopentenyl diphosphate → Geranyl diphosphate + Diphosphate in the cytosol. Dimethylallyltranstransferase (EC 2.5.1.1), encoded by B793_RS0112785 and unknown genes.
- Geranyl diphosphate + Isopentenyl diphosphate → Farnesyl diphosphate + Diphosphate in the cytosol. Geranyltranstransferase (EC 2.5.1.10), encoded by unknown genes and B793_RS0112785) or B793_RS0112785.
- Farnesyl diphosphate + Isopentenyl diphosphate → Diphosphate + trans,trans,cis-Geranylgeranyl diphosphate in the cytosol. Farnesyltranstransferase (Trans, Trans, Cis-Geranylgeranyl Diphosphate-Generating) (EC 2.5.1.-), encoded by B793_RS0115140.
- proton + Nicotinamide adenine dinucleotide - reduced + O2 + squalene → (S)-2,3-epoxysqualene + Water + Nicotinamide adenine dinucleotide in the cytosol. Squalene epoxidase (nad[c]), encoded by DS737_RS10345 [WP_004638474.1].

Genes: B793_RS0112785, B793_RS0115140, DS737_RS10345

Subsystem: Cholesterol metabolism